4-coumarate degradation (aerobic) in Turicimonas muris
Subsystem of YL45 (AGStecher/OMM12-Resource), a genome-scale metabolic model of Turicimonas muris. It holds 6 reactions and 2 genes.

1. 4-Coumarate:CoA ligase (AMP-forming), EC 6.2.1.12
   ATP + CoA + 4-Coumarate → PPi + H+ + AMP + 4-Coumaroyl-CoA  (cytosol)
   Genes: QQQ96776_1

2. Caffeate:CoA ligase (AMP-forming), EC 6.2.1.12
   ATP + CoA + Caffeate → PPi + H+ + AMP + Caffeoyl-CoA  (cytosol)
   Genes: QQQ96776_1

3. Ferulate:CoA ligase (AMP-forming), EC 6.2.1.12
   ATP + CoA + Ferulate → PPi + H+ + AMP + Feruloyl-CoA  (cytosol)
   Genes: QQQ95969_1 or QQQ96776_1

4. Sinapate:CoA ligase (AMP-forming), EC 6.2.1.12
   ATP + CoA + Sinapate → PPi + H+ + AMP + Sinapoyl-CoA  (cytosol)
   Genes: QQQ96776_1

5. trans-Cinnamate:CoA ligase (AMP-forming), EC 6.2.1.12
   ATP + CoA + (E)-Cinnamate → PPi + H+ + AMP + Cinnamoyl-CoA  (cytosol)
   Genes: QQQ96776_1

6. 4-coumarate:CoA ligase (AMP-forming), EC 6.2.1.12
   ATP + CoA + 5-Hydroxyferulate → PPi + AMP + 5-Hydroxyferuloyl-CoA  (cytosol)
   Genes: QQQ96776_1